Pyruvate metabolism in Helicobacter hepaticus ATCC 51449
Subsystem of EMBL GEMs Helicobacter hepaticus ATCC 51449, a genome-scale metabolic model of Helicobacter hepaticus ATCC 51449. It holds 7 reactions and 4 genes.
The model file names no subsystems; reactions are grouped by the subsystem or pathway that their identifiers have in BiGG, VMH, KEGG or MetaCyc, so a group may be only a fragment of its pathway.

reaction | equation | compartment | EC | gene rule | PMID
ACALD: Acetaldehyde dehydrogenase (acetylating) | Acetaldehyde + CoA + NAD+ ⇌ Acetyl-CoA + H+ + NADH | cytosol | 1.2.1.10 | - | -
PTAr: Phosphotransacetylase | Acetyl-CoA + Phosphate ⇌ Acetyl phosphate + CoA | cytosol | 2.3.1.8 | WP_011116149.1 | -
ACKr: Acetate kinase | Acetate + ATP ⇌ Acetyl phosphate + ADP | cytosol | 2.7.2.15 | WP_011116148.1 | -
ALR3: Aldose reductase (acetol) | Acetol + H+ + NADPH → (S)-Propane-1,2-diol + NADP+ | cytosol | - | - | -
DMALRED: (S)-Malate:(acceptor) oxidoreductase | FAD + L-Malate → FADH2 + Oxaloacetate | cytosol | 1.1.5.4 | WP_011116559.1 | -
OAADC: Oxaloacetate decarboxylase | H+ + Oxaloacetate → CO2 + Pyruvate | cytosol | 4.1.1.3 | WP_011116525.1 | -
POR5: Pyruvate synthase | CoA + 2 Flavodoxin semi oxidized + Pyruvate → Acetyl-CoA + CO2 + 2 Flavodoxin reduced + H+ | cytosol | - | - | -

Genes: WP_011116148.1, WP_011116559.1, WP_011116525.1, WP_011116149.1